Pyrimidine metabolism in Megamonas hypermegale ART12/1
Subsystem of 657316.3 (emmamglass/PATHGENN), a genome-scale metabolic model of Megamonas hypermegale ART12/1. It holds 58 reactions and 51 genes.
The model file names no subsystems; reactions are grouped by the subsystem or pathway that their identifiers have in BiGG, VMH, KEGG or MetaCyc, so a group may be only a fragment of its pathway.
Gene identifiers with a prefix, such as mfun:GXM21_09040, appear to be sequence matches in KEGG and can belong to other species.

1. Cytidylate Kinase (rxn27766_c), EC 2.7.4.14, 2.7.4.25
   ATP + CMP + H+ <-> ADP + CDP  (cytosol)
   Genes: mfun:GXM21_09040 or ere:EUBREC_1730 or lua:D4A81_05400 or coo:CCU_26590 or mhg:MHY_23780 or bpb:bpr_I1473 or anr:Ana3638_08375 or bhan:CGC63_07145 or cle:Clole_1142

2. ATP:CDP phosphotransferase (rxn32981_c), EC 2.7.4.6
   ATP + CDP <-> ADP + CTP  (cytosol)
   Genes: mfun:GXM21_03645

3. Ctp Diphosphohydrolase (Diphosphate-Forming) (rxn00367_c), EC 3.6.1.-, 3.6.1.65, 3.6.1.8
   CTP + H2O -> PPi + CMP + 2 H+  (cytosol)
   Genes: smeg:C770_GR4Chr1486

4. 2'-Deoxycytidine diphosphate:oxidized-thioredoxin 2'-oxidoreductase (rxn30430_c), EC 1.17.4.1
   CDP + trdrd <-> H2O + dCDP + trdox  (cytosol)
   Genes: acf:AciM339_0086

5. Cytidylate Kinase (rxn28376_c), EC 2.7.4.14, 2.7.4.25
   dCMP + ATP + H+ <-> dCDP + ADP  (cytosol)
   Genes: mfun:GXM21_09040 or ere:EUBREC_1730 or lua:D4A81_05400 or coo:CCU_26590 or mhg:MHY_23780 or bpb:bpr_I1473 or anr:Ana3638_08375 or bhan:CGC63_07145 or cle:Clole_1142

6. Dcdp Phosphotransferase (rxn32308_c), EC 2.7.4.6
   ATP + dCDP <-> dCTP + ADP  (cytosol)
   Genes: mfun:GXM21_03645

7. dCTP:cytidine 5'-phosphotransferase (rxn01705_c), EC 2.7.1.48
   dCTP + Cytidine <-> CMP + H+ + dCDP  (cytosol)
   Genes: mfun:GXM21_06685

8. dCTP:uridine 5'-phosphotransferase (rxn01674_c), EC 2.7.1.48
   Uridine + dCTP <-> H+ + UMP + dCDP  (cytosol)
   Genes: mfun:GXM21_06685

9. Ump Kinase (rxn32095_c), EC 2.7.4.14, 2.7.4.22, 2.7.4.4
   UMP + ATP + H+ <-> ADP + UDP  (cytosol)
   Genes: mfun:GXM21_09040 or mfun:GXM21_04180 or ere:EUBREC_1730 or mhg:MHY_14720 or lua:D4A81_05400 or coo:CCU_26590 or mhg:MHY_23780 or bpb:bpr_I1473 or anr:Ana3638_08375 or bhan:CGC63_07145 or cle:Clole_1142

10. Rxnqt-4150 (rxn31059_c), EC 3.1.3.5
   H2O + UMP -> Phosphate + Uridine  (cytosol)
   Genes: bana:BARAN1_0251 or mfun:GXM21_02735 or mhg:MHY_23110 or mhg:MHY_18610

11. Uridine:Phosphate Alpha-D-Ribosyltransferase (rxn01366_c), EC 2.4.2.2, 2.4.2.3
   Uridine + Phosphate <-> Uracil + Ribose 1-phosphate  (cytosol)
   Genes: mfun:GXM21_02805 or mhg:MHY_18420

12. deoxyuridine:orthophosphate 2-deoxy-D-ribosyltransferase (rxn01799_c), EC 2.4.2.1, 2.4.2.23, 2.4.2.3
   Deoxyuridine + Phosphate <-> Uracil + deoxyribose-1-phosphate  (cytosol)
   Genes: mfun:GXM21_02805 or mhg:MHY_28570 or mhg:MHY_18420 or apv:Apar_0977

13. UMP diphosphorylase (rxn29942_c), EC 2.4.2.9
   Uracil + PRPP -> PPi + H+ + UMP  (cytosol)
   Genes: mfun:GXM21_09335 or mhg:MHY_07040

14. ITP:uridine 5'-phosphotransferase (rxn00715_c), EC 2.7.1.48
   ITP + Uridine <-> H+ + IDP + UMP  (cytosol)
   Genes: mfun:GXM21_06685

15. ITP:cytidine 5'-phosphotransferase (rxn00707_c), EC 2.7.1.48
   ITP + Cytidine <-> CMP + H+ + IDP  (cytosol)
   Genes: mfun:GXM21_06685

16. dUTP:uridine 5'-phosphotransferase (rxn01679_c), EC 2.7.1.48
   Uridine + dUTP <-> H+ + UMP + dUDP  (cytosol)
   Genes: mfun:GXM21_06685

17. dGTP:uridine 5'-phosphotransferase (rxn01370_c), EC 2.7.1.48
   dGTP + Uridine <-> H+ + UMP + dGDP  (cytosol)
   Genes: mfun:GXM21_06685

18. GTP:uridine 5'-phosphotransferase (rxn38833_c), EC 2.7.1.48
   GTP + Uridine <-> GDP + H+ + UMP  (cytosol)
   Genes: mfun:GXM21_06685

19. UTP:uridine 5'-phosphotransferase (rxn00712_c), EC 2.7.1.48
   UTP + Uridine <-> UDP + H+ + UMP  (cytosol)
   Genes: mfun:GXM21_06685

20. dTTP:uridine 5'-phosphotransferase (rxn01516_c), EC 2.7.1.48
   Uridine + TTP <-> H+ + UMP + dTDP  (cytosol)
   Genes: mfun:GXM21_06685

21. ATP:uridine 5'-phosphotransferase (rxn38831_c), EC 2.7.1.48
   ATP + Uridine <-> ADP + H+ + UMP  (cytosol)
   Genes: mfun:GXM21_06685

22. dATP:uridine 5'-phosphotransferase (rxn01129_c), EC 2.7.1.48
   dATP + Uridine <-> H+ + UMP + dADP  (cytosol)
   Genes: mfun:GXM21_06685

23. dATP:cytidine 5'-phosphotransferase (rxn01128_c), EC 2.7.1.48
   dATP + Cytidine <-> CMP + H+ + dADP  (cytosol)
   Genes: mfun:GXM21_06685

24. Thymidylate Kinase (rxn33672_c), EC 2.7.4.12, 2.7.4.13, 2.7.4.9
   ATP + H+ + dTMP <-> dTDP + ADP  (cytosol)
   Genes: mhg:MHY_18980

25. Dtdp Phosphotransferase (rxn32898_c), EC 2.7.4.6
   ATP + dTDP <-> TTP + ADP  (cytosol)
   Genes: mfun:GXM21_03645

26. dTTP:cytidine 5'-phosphotransferase (rxn01515_c), EC 2.7.1.48
   TTP + Cytidine <-> CMP + H+ + dTDP  (cytosol)
   Genes: mfun:GXM21_06685

27. dGTP:cytidine 5'-phosphotransferase (rxn01510_c), EC 2.7.1.48
   dGTP + Cytidine <-> CMP + H+ + dGDP  (cytosol)
   Genes: mfun:GXM21_06685

28. ATP:dUMP phosphotransferase (rxn30447_c), EC 2.7.4.4, 2.7.4.9
   ATP + H+ + dUMP <-> dUDP + ADP  (cytosol)
   Genes: mhg:MHY_18980

29. Dudp Phosphotransferase (rxn33340_c), EC 2.7.4.6
   ATP + dUDP <-> ADP + dUTP  (cytosol)
   Genes: mfun:GXM21_03645

30. Dutp Pyrophosphatase (rxn32257_c), EC 3.6.1.19, 3.6.1.23
   dUTP + H2O -> PPi + 2 H+ + dUMP  (cytosol)
   Genes: ntr:B0W44_04475 or cst:CLOST_0588 or mhg:MHY_23000 or mfun:GXM21_08505

31. Dcmp Aminohydrolase (rxn31917_c), EC 3.5.4.12
   H2O + H+ + dCMP <-> dUMP + NH3  (cytosol)
   Genes: mfun:GXM21_09635

32. 5'-Nucleotidase (Dump) (rxn29956_c), EC 3.1.3.5
   H2O + dUMP -> Phosphate + Deoxyuridine  (cytosol)
   Genes: bana:BARAN1_0251 or mfun:GXM21_02735 or mhg:MHY_23110 or mhg:MHY_18610

33. 5,10-Methylenetetrahydrofolate,Nadph:Dump C-Methyltransferase (rxn04464_c), EC 2.1.1.148
   5-10-Methylenetetrahydrofolate + dUMP + FADH2 <-> FAD + Tetrahydrofolate + dTMP  (cytosol)
   Genes: mhg:MHY_11790 or mfun:GXM21_05425

34. 5'-nucleotidase (dTMP) (rxn29955_c), EC 3.1.3.35, 3.1.3.5
   dTMP + H2O -> Phosphate + Thymidine  (cytosol)
   Genes: bana:BARAN1_0251 or mfun:GXM21_02735 or mhg:MHY_23110 or mhg:MHY_18610

35. Thymidine:Phosphate Deoxy-Alpha-D-Ribosyltransferase (rxn01146_c), EC 2.4.2.2, 2.4.2.4
   Thymidine + Phosphate <-> deoxyribose-1-phosphate + Thymine  (cytosol)
   Genes: mfun:GXM21_02805 or mhg:MHY_18420

36. 5-Methylcytosine aminohydrolase (rxn01025_c), EC 3.5.4.1
   5-Methylcytosine + H2O + H+ <-> Thymine + NH3  (cytosol)
   Genes: loki:Lokiarch_40350

37. dUTP:cytidine 5'-phosphotransferase (rxn01706_c), EC 2.7.1.48
   dUTP + Cytidine <-> CMP + H+ + dUDP  (cytosol)
   Genes: mfun:GXM21_06685

38. 2'-Deoxyuridine 5'-diphosphate:oxidized-thioredoxin (rxn30431_c), EC 1.17.4.1
   UDP + trdrd <-> H2O + dUDP + trdox  (cytosol)
   Genes: acf:AciM339_0086

39. Thioredoxin Reductase (Nadph) (rxn32758_c), EC 1.6.4.5, 1.8.1.9
   NADPH + H+ + trdox <-> NADP + trdrd  (cytosol)
   Genes: mche:BB28_13670 or mfun:GXM21_05430

40. Cytidine:orthophosphate alpha-D-ribosyltransferase (rxn01648_c), EC 2.4.2.2
   Cytosine + Ribose 1-phosphate -> Cytidine + Phosphate  (cytosol)
   Genes: mfun:GXM21_02805 or mhg:MHY_18420

41. UTP:cytidine 5'-phosphotransferase (rxn00368_c), EC 2.7.1.48
   UTP + Cytidine <-> UDP + CMP + H+  (cytosol)
   Genes: mfun:GXM21_06685

42. ATP:cytidine 5'-phosphotransferase (rxn00365_c), EC 2.7.1.-, 2.7.1.213, 2.7.1.48
   ATP + Cytidine <-> ADP + CMP + H+  (cytosol)
   Genes: mfun:GXM21_06685

43. GTP:cytidine 5'-phosphotransferase (rxn00369_c), EC 2.7.1.-, 2.7.1.48
   GTP + Cytidine <-> GDP + CMP + H+  (cytosol)
   Genes: mfun:GXM21_06685

44. 5'-Nucleotidase (Dcmp) (rxn29952_c), EC 3.1.3.-, 3.1.3.5
   H2O + dCMP -> Deoxycytidine + Phosphate  (cytosol)
   Genes: bana:BARAN1_0251 or mfun:GXM21_02735 or mhg:MHY_23110 or mhg:MHY_18610

45. Cytidine-5'-Monophosphate Phosphohydrolase (rxn32982_c), EC 3.1.3.5, 3.1.3.91
   H2O + CMP -> Phosphate + Cytidine  (cytosol)
   Genes: bana:BARAN1_0251 or mfun:GXM21_02735 or mhg:MHY_23110 or mhg:MHY_18610

46. ODCase (rxn38244_c), EC 4.1.1.23
   Orotidylic acid + H+ -> CO2 + UMP  (cytosol)
   Genes: mfun:GXM21_09720

47. CARBPSYN-RXN (rxn38060_c), EC 6.3.5.5
   H2O + 2 ATP + L-Glutamine + H2CO3 -> Carbamoylphosphate + 2 ADP + Phosphate + L-Glutamate + 2 H+  (cytosol)
   Genes: mhg:MHY_07260 or mfun:GXM21_09730 or mhg:MHY_07250 or ccha:ELD05_04985 or haxi:HAALTHF_04080n

48. ASPCARBTRANS-RXN (rxn35448_c), EC 2.1.3.2
   L-Aspartate + Carbamoylphosphate -> N-Carbamoyl-L-aspartate + Phosphate + H+  (cytosol)
   Genes: mhg:MHY_07290

49. Dihydroorotase (rxn35449_c), EC 3.5.2.3
   H+ + N-Carbamoyl-L-aspartate <-> H2O + S-Dihydroorotate  (cytosol)
   Genes: mhg:MHY_07280

50. (S)-Dihydroorotate:Nad+ Oxidoreductase (rxn01361_c), EC 1.3.1.14, 1.3.3.2
   S-Dihydroorotate + NAD <-> Orotate + NADH + H+  (cytosol)
   Genes: lgr:LCGT_1337 or tsu:Tresu_2513 or mhg:MHY_15910 or mfun:GXM21_03790

51. OPRT (rxn38243_c), EC 2.4.2.10
   PPi + H+ + Orotidylic acid <-> PRPP + Orotate  (cytosol)
   Genes: mhg:MHY_07220

52. ATP:UDP phosphotransferase (rxn33550_c), EC 2.7.4.6
   ATP + UDP <-> ADP + UTP  (cytosol)
   Genes: mfun:GXM21_03645

53. CTP synthase (rxn33242_c), EC 6.3.4.2
   H2O + ATP + L-Glutamine + UTP -> ADP + Phosphate + L-Glutamate + CTP + 2 H+  (cytosol)
   Genes: mhg:MHY_18280 or hhm:BN341_18130

54. Utp:Ammonia Ligase (Adp-Forming) (rxn32058_c), EC 6.3.4.2
   ATP + NH3 + UTP -> ADP + Phosphate + CTP + 2 H+  (cytosol)
   Genes: mhg:MHY_18280 or hhm:BN341_18130

55. Uridine triphosphate pyrophosphohydrolase (rxn00463_c), EC 3.6.1.19, 3.6.1.8
   H2O + UTP -> PPi + 2 H+ + UMP  (cytosol)
   Genes: smeg:C770_GR4Chr1486

56. Atp:2'-Deoxy-5-Hydroxymethylcytidine-5'-Diphosphate Phosphotransferase (rxn00107_c), EC 2.7.4.6
   2'-Deoxy-5-hydroxymethylcytidine-5'-diphosphate + ATP <-> 2'-Deoxy-5-hydroxymethylcytidine-5'-triphosphate + ADP  (cytosol)
   Genes: mfun:GXM21_03645

57. Cytosine aminohydrolase (rxn00717_c), EC 3.5.4.1
   H2O + H+ + Cytosine -> NH3 + Uracil  (cytosol)
   Genes: loki:Lokiarch_40350

58. Udpglucose Pyrophosphohydrolase (rxn29978_c), EC 3.6.1.45, 3.6.1.8, 3.6.1.9
   H2O + UDP-glucose -> 2 H+ + Glucose-1-phosphate + UMP  (cytosol)
   Genes: smeg:C770_GR4Chr1486